Path2Models BMID000000141226: Valine, leucine and isoleucine biosynthesis
Organism: Desulfovibrio aespoeensis (strain ATCC 700646 / DSM 10631 / Aspo-2)
24 reactions and 25 genes.
The model assigns no subsystems; reactions are grouped by the KEGG pathway of their KEGG reaction, so a group may be only a fragment of its pathway. Arrows are two-way because the pipeline did not curate directions.

reaction | equation | compartment | EC | gene rule | PMID
MNXR15483_i: R03898 | H2O + citraconate(2-) ⇌ D-erythro-3-methylmalate(2-) | intracellular | 4.2.1.35 | Daes_1910 or Daes_1911 | -
MNXR14719_i: (2R,3S)-3-methylmalate:NAD+ oxidoreductase | NADH(2-) + CO(2) + 2-oxobutanoate ⇌ D-erythro-3-methylmalate(2-) + NAD(+) | intracellular | 1.1.1.85, 1.1.1.n5 | Daes_1909 | -
MNXR3132_i: 3-Isopropylmalate:NAD+ oxidoreductase | H(+) + NADH(2-) + (2S)-2-isopropyl-3-oxosuccinate(2-) ⇌ NAD(+) + (2R,3S)-3-isopropylmalate(2-) | intracellular | 1.1.1.85 | Daes_1909 or MetaCyc_GH9Z_1948_MONOMER | -
MNXR3133_i: 3-Isopropylmalate hydro-lyase | (2R,3S)-3-isopropylmalate(2-) ⇌ 2-isopropylmaleate(2-) + H2O | intracellular | 4.2.1.33 | Daes_1910 or Daes_1911 or MetaCyc_GH9Z_1949_MONOMER | -
MNXR3134_i: 2-Isopropylmalate hydro-lyase | (2S)-2-isopropylmalate(2-) ⇌ 2-isopropylmaleate(2-) + H2O | intracellular | 4.2.1.33 | Daes_1910 or Daes_1911 or MetaCyc_GH9Z_1949_MONOMER | -
MNXR5732_i: L-leucine:NAD+ oxidoreductase (deaminating) | H(+) + NADH(2-) + NH4(+) + 4-methyl-2-oxopentanoate ⇌ L-leucine zwitterion + H2O + NAD(+) | intracellular | 1.4.1.9 | Daes_1314 or Daes_1441 | -
MNXR31792_i: L-Leucine:2-oxoglutarate aminotransferase | 4-methyl-2-oxopentanoate + L-glutamate ⇌ L-leucine zwitterion + 2-oxoglutarate | intracellular | 2.6.1.42, 2.6.1.6, 2.6.1.67 | Daes_1314 or Daes_1441 or MetaCyc_GH9Z_1468_MONOMER | -
MNXR32586_i: L-Valine:2-oxoglutarate aminotransferase | 3-methyl-2-oxobutanoate + L-glutamate ⇌ L-valine zwitterion + 2-oxoglutarate | intracellular | 2.6.1.42, 2.6.1.6 | Daes_1314 or Daes_1441 or MetaCyc_GH9Z_1468_MONOMER | -
MNXR31743_i: L-Isoleucine:2-oxoglutarate aminotransferase | 2-oxoglutarate + L-isoleucine zwitterion ⇌ (S)-3-methyl-2-oxovalerate + L-glutamate | intracellular | 2.6.1.42, 2.6.1.67 | Daes_1314 or Daes_1441 or MetaCyc_GH9Z_1468_MONOMER | -
MNXR1536_i: (R)-2,3-Dihydroxy-3-methylpentanoate hydro-lyase | H2O + (S)-3-methyl-2-oxovalerate ⇌ (2R,3R)-2,3-dihydroxy-3-methylpentanoate | intracellular | 4.2.1.9 | Daes_0824 or MetaCyc_GH9Z_834_MONOMER | -
MNXR15892_i: (R)-2,3-Dihydroxy-3-methylpentanoate:NADP+ oxidoreductase (isomerizing) | H(+) + (R)-3-hydroxy-3-methyl-2-oxopentanoate + NADPH ⇌ (2R,3R)-2,3-dihydroxy-3-methylpentanoate + NADP(+) | intracellular | 1.1.1.86 | Daes_1773 | -
MNXR15675_i: (R)-2,3-Dihydroxy-3-methylbutanoate:NADP+ oxidoreductase (isomerizing) | H(+) + 3-hydroxy-3-methyl-2-oxobutanoate + NADPH ⇌ NADP(+) + 2,3-dihydroxy-3-methylbutanoate | intracellular | 1.1.1.86 | Daes_1773 | -
MNXR1535_i: 2,3-Dihydroxy-3-methylbutanoate hydro-lyase | 2,3-dihydroxy-3-methylbutanoate ⇌ H2O + 3-methyl-2-oxobutanoate | intracellular | 4.2.1.9 | Daes_0824 or MetaCyc_GH9Z_834_MONOMER | -
MNXR3135_i: acetyl-CoA:3-methyl-2-oxobutanoate C-acetyltransferase (thioester-hydrolysing, carboxymethyl-forming) | H2O + acetyl-CoA(4-) + 3-methyl-2-oxobutanoate ⇌ H(+) + CoA + (2S)-2-isopropylmalate(2-) | intracellular | 2.3.3.13, 4.1.3.12 | Daes_1744 or Daes_1912 or MetaCyc_GH9Z_1776_MONOMER or MetaCyc_GH9Z_1951_MONOMER | -
MNXR5342_i: L-Valine:pyruvate aminotransferase | 3-methyl-2-oxobutanoate + L-alanine zwitterion ⇌ L-valine zwitterion + pyruvate | intracellular | 2.6.1.66 | Daes_1314 or Daes_1441 or MetaCyc_GH9Z_2106_MONOMER | -
MNXR385_i: pyruvate:2-oxobutanoate acetaldehydetransferase (decarboxylating) | H(+) + 2-oxobutanoate + pyruvate ⇌ (S)-2-hydroxy-2-ethyl-3-oxobutanoate + CO(2) | intracellular | 2.2.1.6, 4.1.3.18 | Daes_0042 or Daes_1695 or Daes_1696 or Daes_1774 or Daes_1775 or MetaCyc_GH9Z_42_MONOMER or MetaCyc_GH9Z_1728_MONOMER or MetaCyc_GH9Z_1806_MONOMER or MetaCyc_GH9Z_1807_MONOMER | -
MNXR15893_i: (S)-2-Aceto-2-hydroxybutanoate:NADP+ oxidoreductase (isomerizing) | (S)-2-hydroxy-2-ethyl-3-oxobutanoate ⇌ (R)-3-hydroxy-3-methyl-2-oxopentanoate | intracellular | 1.1.1.86, 5.4.99.3 | Daes_1773 | -
MNXR392_i: pyruvate:pyruvate acetaldehydetransferase (decarboxylating) | H(+) + 2 pyruvate ⇌ CO(2) + 2-acetyllactate | intracellular | 2.2.1.6, 4.1.3.18 | Daes_0042 or Daes_1695 or Daes_1696 or Daes_1774 or Daes_1775 or MetaCyc_GH9Z_42_MONOMER or MetaCyc_GH9Z_1728_MONOMER or MetaCyc_GH9Z_1806_MONOMER or MetaCyc_GH9Z_1807_MONOMER | -
MNXR6714_i: 2-Acetolactate methylmutase | 3-hydroxy-3-methyl-2-oxobutanoate ⇌ 2-acetyllactate | intracellular | 1.1.1.86, 5.4.99.3 | Daes_1773 | -
MNXR3962_i: R01652 | H(+) + (2S)-2-isopropyl-3-oxosuccinate(2-) ⇌ CO(2) + 4-methyl-2-oxopentanoate | intracellular | 1.1.1.85 | Daes_1909 | -
MNXR14818_i: L-Valine:NAD+ oxidoreductase(deaminating) | H(+) + NADH(2-) + NH4(+) + 3-methyl-2-oxobutanoate ⇌ L-valine zwitterion + H2O + NAD(+) | intracellular | 1.4.1.23, 1.4.1.9 | Daes_1314 or Daes_1441 | -
MNXR14982_i: L-Isoleucine:NAD+ oxidoreductase(deaminating) | H2O + L-isoleucine zwitterion + NAD(+) ⇌ H(+) + NADH(2-) + NH4(+) + (S)-3-methyl-2-oxovalerate | intracellular | 1.4.1.9 | Daes_1314 or Daes_1441 | -
MNXR5058_i: L-threonine ammonia-lyase (2-oxobutanoate-forming) | NH4(+) + 2-oxobutanoate ⇌ L-threonine zwitterion | intracellular | 4.3.1.19 | - | -
MNXR7636_i: (R)-2-Methylmalate hydro-lyase | H2O + citraconate(2-) ⇌ D-citramalate(2-) | intracellular | 4.2.1.35 | Daes_1910 or Daes_1911 | -

Genes: Daes_1314, Daes_1441, MetaCyc_GH9Z_1468_MONOMER, Daes_1910, Daes_1911, Daes_1909, Daes_1773, MetaCyc_GH9Z_1949_MONOMER, MetaCyc_GH9Z_1948_MONOMER, Daes_1744, Daes_1912, MetaCyc_GH9Z_1776_MONOMER, MetaCyc_GH9Z_1951_MONOMER, Daes_0824, MetaCyc_GH9Z_834_MONOMER, Daes_0042, Daes_1695, Daes_1696, Daes_1774, Daes_1775, MetaCyc_GH9Z_42_MONOMER, MetaCyc_GH9Z_1728_MONOMER, MetaCyc_GH9Z_1806_MONOMER, MetaCyc_GH9Z_1807_MONOMER, MetaCyc_GH9Z_2106_MONOMER